Cobalamin synthesis in Leptospira interrogans serovar Copenhageni
Subsystem of Leptospira interrogans serovar Copenhageni str. Fiocruz L1-130 SEED model (ModelSEED/ProjectNotebooks), a genome-scale metabolic model of Leptospira interrogans serovar Copenhageni. It holds 7 reactions and 7 genes.

- ATP + Cob(I)yrinate diamide ⇌ Triphosphate + Adenosyl cobyrinate diamide in the cytosol. ATP:cob(I)yrinic acid-a,c-diamide Cobeta-adenosyltransferase (EC 2.5.1.17), encoded by (peg.1493) or (peg.3516).
- 4 H2O + 4 ATP + 4 L-Glutamine + Adenosyl cobyrinate diamide ⇌ 4 ADP + 4 Phosphate + 4 L-Glutamate + 4 H+ + Adenosylcobyric acid in the cytosol. adenosylcobyric acid synthase (glutamine-hydrolysing) (EC 6.3.5.10), encoded by peg.3512.
- GTP + H+ + Adenosyl cobinamide phosphate ⇌ PPi + Adenosylcobinamide-GDP in the cytosol. Adenosyl cobinamide phosphate guanyltransferase (EC 2.7.7.62), encoded by peg.3513.
- alpha-Ribazole + Adenosylcobinamide-GDP ⇌ GMP + Calomide in the cytosol. Adenosylcobalamin 5'-phosphate synthase (EC 2.7.8.26), encoded by peg.3262.
- H+ + L-Threonine phosphate → CO2 + (R)-1-Aminopropan-2-yl phosphate in the cytosol. L-threonine-O-3-phosphate carboxy-lyase (EC 4.1.1.81), encoded by peg.3512.
- Nicotinate ribonucleotide + Dimethylbenzimidazole ⇌ H+ + Niacin + alpha-Ribazole 5'-phosphate in the cytosol. Nicotinate-nucleotide:dimethylbenzimidazole (EC 2.4.2.21), encoded by peg.3261.
- H2O + alpha-Ribazole 5'-phosphate → Phosphate + H+ + alpha-Ribazole in the cytosol. alpha-ribazole 5-phosphate phosphatase (EC 3.1.3.73), encoded by peg.3263.